AGORA2 Staphylococcus aureus B53639: genome-scale metabolic model of Staphylococcus aureus B53639 (version 2.01)
AGORA2 reconstructs the metabolism of human-associated microbes: drafts from KBase/ModelSEED refined with the DEMETER pipeline (Heinken et al. 2023, PMID 36658342).

The model has 1403 reactions, 1170 metabolites and 830 genes. Metabolites by compartment: cytosol 1003, extracellular space 167.

Subsystems (reactions, genes):
- Transport, extracellular: 191, 148
- Exchange/demand reaction: 185, 112
- Glycerophospholipid metabolism: 157, 22
- Fatty acid synthesis: 124, 11
- Cell wall biosynthesis: 71, 32
- Nucleotide interconversion: 67, 30
- Valine, leucine, and isoleucine metabolism: 33, 26
- Glycolysis/gluconeogenesis: 33, 33
- Ubiquinone and other terpenoid-quinone biosynthesis: 24, 12
- Arginine and proline metabolism: 24, 25
- Folate metabolism: 24, 18
- Pyrimidine synthesis: 23, 14
- Glycine, serine, alanine, and threonine metabolism: 22, 23
- Citric acid cycle: 21, 21
- Pyruvate metabolism: 21, 26
- Pentose phosphate pathway: 20, 19
- Methionine and cysteine metabolism: 19, 20
- Peptide metabolism: 18, 3
- Histidine metabolism: 17, 16
- Reactions with no subsystem: 15, 20
- Vitamin B2 metabolism: 14, 13
- Aminosugar metabolism: 13, 16
- Thiamine metabolism: 12, 9
- Vitamin B12 metabolism: 11, 3
- CoA synthesis: 11, 10
- Purine synthesis: 11, 12
- Phenylalanine metabolism: 11, 12
- Purine catabolism: 10, 9
- Heme synthesis: 10, 10
- Pyrimidine catabolism: 10, 4
- NAD metabolism: 10, 8
- Galactose metabolism: 9, 6
- Tryptophan metabolism: 9, 14
- Fatty acid oxidation: 9, 8
- Lysine metabolism: 8, 8
- Alanine and aspartate metabolism: 8, 8
- Terpenoid backbone biosynthesis: 8, 5
- Drug metabolism: 7, 5
- Glutamate metabolism: 7, 10
- Glyoxylate and dicarboxylate metabolism: 7, 9
- Glutathione metabolism: 6, 4
- Urea cycle: 6, 7
- Cholesterol metabolism: 6, 5
- Fructose and mannose metabolism: 6, 6
- Propanoate metabolism: 5, 7
- Butanoate metabolism: 5, 6
- Squalene and cholesterol synthesis: 5, 5
- Starch and sucrose metabolism: 5, 3
- Unassigned: 5, 4
- Beta-alanine metabolism: 4, 3
- Nucleotide salvage pathway: 4, 4
- Biotin metabolism: 4, 5
- Pentose and glucuronate interconversions: 3, 3
- Naphthalene degradation: 3, 1
- Inositol phosphate metabolism: 3, 1
- Tyrosine metabolism: 3, 4
- ROS detoxification: 3, 8
- Polycyclic aromatic hydrocarbon degradation: 2, 1
- Vitamin B6 metabolism: 2, 3
- Aminobenzoate degradation: 2, 2
- Methane metabolism: 2, 2
- Oxidative phosphorylation: 2, 5
- tRNA Charging: 2, 2
- Nitrogen metabolism: 2, 1
- Sulfur metabolism: 2, 4
- Benzoate degradation: 1, 1
- Tetrahydrobiopterin metabolism: 1, 1
- Miscellaneous: 1, 0
- Selenoamino acid metabolism: 1, 1
- Biosynthesis of siderophore group nonribosomal peptides: 1, 1
- Lipoate metabolism: 1, 2
- Others: 1, 1